AGORA2 Helicobacter pylori MALT: ROS detoxification
Organism: Helicobacter pylori MALT
3 reactions and 5 genes.
Reactions are grouped by the subsystem they have in other AGORA2 strains.

reaction | equation | compartment | EC | gene rule | PMID
SPODM: Superoxide Dismutase | 2 H+ + 2 superoxide -> Hydrogen peroxide + O2 | cytoplasm | 1.15.1.1 | A607_RS06100 | -
THIORDXi: hydrogen peroxide reductase (thioredoxin) | Hydrogen peroxide + Reduced thioredoxin -> 2 H2O + Oxidized thioredoxin | cytoplasm | 1.11.1.7 | A607_RS02545 or A607_RS09280 | -
r0010: Hydrogen-Peroxide:Hydrogen-Peroxide Oxidoreductase Ec:1.11.1.6 | 2 Hydrogen peroxide -> 2 H2O + O2 | cytoplasm | 1.11.1.6 | A607_RS07775 or A607_RS09525 | -

Genes: A607_RS06100, A607_RS02545, A607_RS09280, A607_RS07775, A607_RS09525